The Consensus Genome-Scale Metabolic Model of Yeast (hongzhonglu/digital_cell_course): Transport [erm, lp]
Organism: Saccharomyces cerevisiae S288C
78 reactions.

1. laurate transport, ER membrane-lipid particle
   laurate [endoplasmic reticulum membrane] <=> laurate [lipid particle]
   MetaNetX MNXR135773

2. myristate transport, ER membrane-lipid particle
   myristate [endoplasmic reticulum membrane] <=> myristate [lipid particle]
   MetaNetX MNXR128297

3. lignoceric acid transport, ER membrane-lipid particle
   lignoceric acid [endoplasmic reticulum membrane] <=> lignoceric acid [lipid particle]
   MetaNetX MNXR128298

4. cerotic acid transport, ER membrane-lipid particle
   cerotic acid [endoplasmic reticulum membrane] <=> cerotic acid [lipid particle]
   MetaNetX MNXR136128

5. TAG (1-16:0, 2-16:1, 3-16:0) transport, ER membrane-lipid particle
   triglyceride (1-16:0, 2-16:1, 3-16:0) [endoplasmic reticulum membrane] <=> triglyceride (1-16:0, 2-16:1, 3-16:0) [lipid particle]

6. TAG (1-16:0, 2-16:1, 3-16:1) transport, ER membrane-lipid particle
   triglyceride (1-16:0, 2-16:1, 3-16:1) [endoplasmic reticulum membrane] <=> triglyceride (1-16:0, 2-16:1, 3-16:1) [lipid particle]

7. TAG (1-16:0, 2-16:1, 3-18:0) transport, ER membrane-lipid particle
   triglyceride (1-16:0, 2-16:1, 3-18:0) [endoplasmic reticulum membrane] <=> triglyceride (1-16:0, 2-16:1, 3-18:0) [lipid particle]

8. TAG (1-16:0, 2-16:1, 3-18:1) transport, ER membrane-lipid particle
   triglyceride (1-16:0, 2-16:1, 3-18:1) [endoplasmic reticulum membrane] <=> triglyceride (1-16:0, 2-16:1, 3-18:1) [lipid particle]

9. TAG (1-16:1, 2-16:1, 3-16:0) transport, ER membrane-lipid particle
   triglyceride (1-16:1, 2-16:1, 3-16:0) [endoplasmic reticulum membrane] <=> triglyceride (1-16:1, 2-16:1, 3-16:0) [lipid particle]

10. TAG (1-16:1, 2-16:1, 3-16:1) transport, ER membrane-lipid particle
   triglyceride (1-16:1, 2-16:1, 3-16:1) [endoplasmic reticulum membrane] <=> triglyceride (1-16:1, 2-16:1, 3-16:1) [lipid particle]

11. TAG (1-16:1, 2-16:1, 3-18:0) transport, ER membrane-lipid particle
   triglyceride (1-16:1, 2-16:1, 3-18:0) [endoplasmic reticulum membrane] <=> triglyceride (1-16:1, 2-16:1, 3-18:0) [lipid particle]

12. TAG (1-16:1, 2-16:1, 3-18:1) transport, ER membrane-lipid particle
   triglyceride (1-16:1, 2-16:1, 3-18:1) [endoplasmic reticulum membrane] <=> triglyceride (1-16:1, 2-16:1, 3-18:1) [lipid particle]

13. TAG (1-18:0, 2-16:1, 3-16:0) transport, ER membrane-lipid particle
   triglyceride (1-18:0, 2-16:1, 3-16:0) [endoplasmic reticulum membrane] <=> triglyceride (1-18:0, 2-16:1, 3-16:0) [lipid particle]

14. TAG (1-18:0, 2-16:1, 3-16:1) transport, ER membrane-lipid particle
   triglyceride (1-18:0, 2-16:1, 3-16:1) [endoplasmic reticulum membrane] <=> triglyceride (1-18:0, 2-16:1, 3-16:1) [lipid particle]

15. TAG (1-18:0, 2-16:1, 3-18:0) transport, ER membrane-lipid particle
   triglyceride (1-18:0, 2-16:1, 3-18:0) [endoplasmic reticulum membrane] <=> triglyceride (1-18:0, 2-16:1, 3-18:0) [lipid particle]

16. TAG (1-18:0, 2-16:1, 3-18:1) transport, ER membrane-lipid particle
   triglyceride (1-18:0, 2-16:1, 3-18:1) [endoplasmic reticulum membrane] <=> triglyceride (1-18:0, 2-16:1, 3-18:1) [lipid particle]

17. TAG (1-18:1, 2-16:1, 3-16:0) transport, ER membrane-lipid particle
   triglyceride (1-18:1, 2-16:1, 3-16:0) [endoplasmic reticulum membrane] <=> triglyceride (1-18:1, 2-16:1, 3-16:0) [lipid particle]

18. TAG (1-18:1, 2-16:1, 3-16:1) transport, ER membrane-lipid particle
   triglyceride (1-18:1, 2-16:1, 3-16:1) [endoplasmic reticulum membrane] <=> triglyceride (1-18:1, 2-16:1, 3-16:1) [lipid particle]

19. TAG (1-18:1, 2-16:1, 3-18:0) transport, ER membrane-lipid particle
   triglyceride (1-18:1, 2-16:1, 3-18:0) [endoplasmic reticulum membrane] <=> triglyceride (1-18:1, 2-16:1, 3-18:0) [lipid particle]

20. TAG (1-18:1, 2-16:1, 3-18:1) transport, ER membrane-lipid particle
   triglyceride (1-18:1, 2-16:1, 3-18:1) [endoplasmic reticulum membrane] <=> triglyceride (1-18:1, 2-16:1, 3-18:1) [lipid particle]

21. TAG (1-16:0, 2-18:1, 3-16:0) transport, ER membrane-lipid particle
   triglyceride (1-16:0, 2-18:1, 3-16:0) [endoplasmic reticulum membrane] <=> triglyceride (1-16:0, 2-18:1, 3-16:0) [lipid particle]

22. TAG (1-16:0, 2-18:1, 3-16:1) transport, ER membrane-lipid particle
   triglyceride (1-16:0, 2-18:1, 3-16:1) [endoplasmic reticulum membrane] <=> triglyceride (1-16:0, 2-18:1, 3-16:1) [lipid particle]

23. TAG (1-16:0, 2-18:1, 3-18:0) transport, ER membrane-lipid particle
   triglyceride (1-16:0, 2-18:1, 3-18:0) [endoplasmic reticulum membrane] <=> triglyceride (1-16:0, 2-18:1, 3-18:0) [lipid particle]

24. TAG (1-16:0, 2-18:1, 3-18:1) transport, ER membrane-lipid particle
   triglyceride (1-16:0, 2-18:1, 3-18:1) [endoplasmic reticulum membrane] <=> triglyceride (1-16:0, 2-18:1, 3-18:1) [lipid particle]

25. TAG (1-16:1, 2-18:1, 3-16:0) transport, ER membrane-lipid particle
   triglyceride (1-16:1, 2-18:1, 3-16:0) [endoplasmic reticulum membrane] <=> triglyceride (1-16:1, 2-18:1, 3-16:0) [lipid particle]

26. TAG (1-16:1, 2-18:1, 3-16:1) transport, ER membrane-lipid particle
   triglyceride (1-16:1, 2-18:1, 3-16:1) [endoplasmic reticulum membrane] <=> triglyceride (1-16:1, 2-18:1, 3-16:1) [lipid particle]

27. TAG (1-16:1, 2-18:1, 3-18:0) transport, ER membrane-lipid particle
   triglyceride (1-16:1, 2-18:1, 3-18:0) [endoplasmic reticulum membrane] <=> triglyceride (1-16:1, 2-18:1, 3-18:0) [lipid particle]

28. TAG (1-16:1, 2-18:1, 3-18:1) transport, ER membrane-lipid particle
   triglyceride (1-16:1, 2-18:1, 3-18:1) [endoplasmic reticulum membrane] <=> triglyceride (1-16:1, 2-18:1, 3-18:1) [lipid particle]

29. TAG (1-18:0, 2-18:1, 3-16:0) transport, ER membrane-lipid particle
   triglyceride (1-18:0, 2-18:1, 3-16:0) [endoplasmic reticulum membrane] <=> triglyceride (1-18:0, 2-18:1, 3-16:0) [lipid particle]

30. TAG (1-18:0, 2-18:1, 3-16:1) transport, ER membrane-lipid particle
   triglyceride (1-18:0, 2-18:1, 3-16:1) [endoplasmic reticulum membrane] <=> triglyceride (1-18:0, 2-18:1, 3-16:1) [lipid particle]

31. TAG (1-18:0, 2-18:1, 3-18:0) transport, ER membrane-lipid particle
   triglyceride (1-18:0, 2-18:1, 3-18:0) [endoplasmic reticulum membrane] <=> triglyceride (1-18:0, 2-18:1, 3-18:0) [lipid particle]

32. TAG (1-18:0, 2-18:1, 3-18:1) transport, ER membrane-lipid particle
   triglyceride (1-18:0, 2-18:1, 3-18:1) [endoplasmic reticulum membrane] <=> triglyceride (1-18:0, 2-18:1, 3-18:1) [lipid particle]

33. TAG (1-18:1, 2-18:1, 3-16:0) transport, ER membrane-lipid particle
   triglyceride (1-18:1, 2-18:1, 3-16:0) [endoplasmic reticulum membrane] <=> triglyceride (1-18:1, 2-18:1, 3-16:0) [lipid particle]

34. TAG (1-18:1, 2-18:1, 3-16:1) transport, ER membrane-lipid particle
   triglyceride (1-18:1, 2-18:1, 3-16:1) [endoplasmic reticulum membrane] <=> triglyceride (1-18:1, 2-18:1, 3-16:1) [lipid particle]

35. TAG (1-18:1, 2-18:1, 3-18:0) transport, ER membrane-lipid particle
   triglyceride (1-18:1, 2-18:1, 3-18:0) [endoplasmic reticulum membrane] <=> triglyceride (1-18:1, 2-18:1, 3-18:0) [lipid particle]

36. TAG (1-18:1, 2-18:1, 3-18:1) transport, ER membrane-lipid particle
   triglyceride (1-18:1, 2-18:1, 3-18:1) [endoplasmic reticulum membrane] <=> triglyceride (1-18:1, 2-18:1, 3-18:1) [lipid particle]

37. episterol transport, ER membrane-lipid particle
   episterol [endoplasmic reticulum membrane] <=> episterol [lipid particle]
   MetaNetX MNXR97944

38. fecosterol transport, ER membrane-lipid particle
   fecosterol [endoplasmic reticulum membrane] <=> fecosterol [lipid particle]
   MetaNetX MNXR99529

39. lanosterol transport, ER membrane-lipid particle
   lanosterol [endoplasmic reticulum membrane] <=> lanosterol [lipid particle]
   MetaNetX MNXR101014

40. zymosterol transport, ER membrane-lipid particle
   zymosterol [endoplasmic reticulum membrane] <=> zymosterol [lipid particle]
   MetaNetX MNXR105285

41. ergosteryl palmitoleate transport, ER membrane-lipid particle
   ergosteryl palmitoleate [endoplasmic reticulum membrane] <=> ergosteryl palmitoleate [lipid particle]

42. ergosteryl oleate transport, ER membrane-lipid particle
   ergosteryl oleate [endoplasmic reticulum membrane] <=> ergosteryl oleate [lipid particle]

43. episteryl palmitoleate transport, ER membrane-lipid particle
   episteryl palmitoleate [endoplasmic reticulum membrane] <=> episteryl palmitoleate [lipid particle]

44. episteryl oleate transport, ER membrane-lipid particle
   episteryl oleate [endoplasmic reticulum membrane] <=> episteryl oleate [lipid particle]

45. fecosteryl palmitoleate transport, ER membrane-lipid particle
   fecosteryl palmitoleate [endoplasmic reticulum membrane] <=> fecosteryl palmitoleate [lipid particle]

46. fecosteryl oleate transport, ER membrane-lipid particle
   fecosteryl oleate [endoplasmic reticulum membrane] <=> fecosteryl oleate [lipid particle]

47. lanosteryl palmitoleate transport, ER membrane-lipid particle
   lanosteryl palmitoleate [endoplasmic reticulum membrane] <=> lanosteryl palmitoleate [lipid particle]

48. lanosteryl oleate transport, ER membrane-lipid particle
   lanosteryl oleate [endoplasmic reticulum membrane] <=> lanosteryl oleate [lipid particle]

49. zymosteryl palmitoleate transport, ER membrane-lipid particle
   zymosteryl palmitoleate [endoplasmic reticulum membrane] <=> zymosteryl palmitoleate [lipid particle]

50. zymosteryl oleate transport, ER membrane-lipid particle
   zymosteryl oleate [endoplasmic reticulum membrane] <=> zymosteryl oleate [lipid particle]

51. phosphatidylcholine (1-16:0, 2-16:1) transport, ER membrane-lipid particle
   phosphatidylcholine (1-16:0, 2-16:1) [endoplasmic reticulum membrane] <=> phosphatidylcholine (1-16:0, 2-16:1) [lipid particle]

52. phosphatidylcholine (1-16:1, 2-16:1) transport, ER membrane-lipid particle
   phosphatidylcholine (1-16:1, 2-16:1) [endoplasmic reticulum membrane] <=> phosphatidylcholine (1-16:1, 2-16:1) [lipid particle]

53. phosphatidylcholine (1-18:0, 2-16:1) transport, ER membrane-lipid particle
   phosphatidylcholine (1-18:0, 2-16:1) [endoplasmic reticulum membrane] <=> phosphatidylcholine (1-18:0, 2-16:1) [lipid particle]

54. phosphatidylcholine (1-18:1, 2-16:1) transport, ER membrane-lipid particle
   phosphatidylcholine (1-18:1, 2-16:1) [endoplasmic reticulum membrane] <=> phosphatidylcholine (1-18:1, 2-16:1) [lipid particle]

55. phosphatidylcholine (1-16:0, 2-18:1) transport, ER membrane-lipid particle
   phosphatidylcholine (1-16:0, 2-18:1) [endoplasmic reticulum membrane] <=> phosphatidylcholine (1-16:0, 2-18:1) [lipid particle]

56. phosphatidylcholine (1-16:1, 2-18:1) transport, ER membrane-lipid particle
   phosphatidylcholine (1-16:1, 2-18:1) [endoplasmic reticulum membrane] <=> phosphatidylcholine (1-16:1, 2-18:1) [lipid particle]

57. phosphatidylcholine (1-18:0, 2-18:1) transport, ER membrane-lipid particle
   phosphatidylcholine (1-18:0, 2-18:1) [endoplasmic reticulum membrane] <=> phosphatidylcholine (1-18:0, 2-18:1) [lipid particle]

58. phosphatidylcholine (1-18:1, 2-18:1) transport, ER membrane-lipid particle
   phosphatidylcholine (1-18:1, 2-18:1) [endoplasmic reticulum membrane] <=> phosphatidylcholine (1-18:1, 2-18:1) [lipid particle]

59. phosphatidylethanolamine (1-16:0, 2-16:1) transport, ER membrane-lipid particle
   phosphatidylethanolamine (1-16:0, 2-16:1) [endoplasmic reticulum membrane] <=> phosphatidylethanolamine (1-16:0, 2-16:1) [lipid particle]

60. phosphatidylethanolamine (1-16:1, 2-16:1) transport, ER membrane-lipid particle
   phosphatidylethanolamine (1-16:1, 2-16:1) [endoplasmic reticulum membrane] <=> phosphatidylethanolamine (1-16:1, 2-16:1) [lipid particle]

61. phosphatidylethanolamine (1-18:0, 2-16:1) transport, ER membrane-lipid particle
   phosphatidylethanolamine (1-18:0, 2-16:1) [endoplasmic reticulum membrane] <=> phosphatidylethanolamine (1-18:0, 2-16:1) [lipid particle]

62. phosphatidylethanolamine (1-18:1, 2-16:1) transport, ER membrane-lipid particle
   phosphatidylethanolamine (1-18:1, 2-16:1) [endoplasmic reticulum membrane] <=> phosphatidylethanolamine (1-18:1, 2-16:1) [lipid particle]

63. phosphatidylethanolamine (1-16:0, 2-18:1) transport, ER membrane-lipid particle
   phosphatidylethanolamine (1-16:0, 2-18:1) [endoplasmic reticulum membrane] <=> phosphatidylethanolamine (1-16:0, 2-18:1) [lipid particle]

64. phosphatidylethanolamine (1-16:1, 2-18:1) transport, ER membrane-lipid particle
   phosphatidylethanolamine (1-16:1, 2-18:1) [endoplasmic reticulum membrane] <=> phosphatidylethanolamine (1-16:1, 2-18:1) [lipid particle]

65. phosphatidylethanolamine (1-18:0, 2-18:1) transport, ER membrane-lipid particle
   phosphatidylethanolamine (1-18:0, 2-18:1) [endoplasmic reticulum membrane] <=> phosphatidylethanolamine (1-18:0, 2-18:1) [lipid particle]

66. phosphatidylethanolamine (1-18:1, 2-18:1) transport, ER membrane-lipid particle
   phosphatidylethanolamine (1-18:1, 2-18:1) [endoplasmic reticulum membrane] <=> phosphatidylethanolamine (1-18:1, 2-18:1) [lipid particle]

67. 1-acylglycerophosphocholine (16:0) transport, ER membrane-lipid particle
   1-acylglycerophosphocholine (16:0) [endoplasmic reticulum membrane] <=> 1-acylglycerophosphocholine (16:0) [lipid particle]

68. 1-acylglycerophosphocholine (16:1) transport, ER membrane-lipid particle
   1-acylglycerophosphocholine (16:1) [endoplasmic reticulum membrane] <=> 1-acylglycerophosphocholine (16:1) [lipid particle]

69. 1-acylglycerophosphocholine (18:0) transport, ER membrane-lipid particle
   1-acylglycerophosphocholine (18:0) [endoplasmic reticulum membrane] <=> 1-acylglycerophosphocholine (18:0) [lipid particle]

70. 1-acylglycerophosphocholine (18:1) transport, ER membrane-lipid particle
   1-acylglycerophosphocholine (18:1) [endoplasmic reticulum membrane] <=> 1-acylglycerophosphocholine (18:1) [lipid particle]

71. 1-acylglycerophosphoethanolamine (16:0) transport, ER membrane-lipid particle
   1-acylglycerophosphoethanolamine (16:0) [endoplasmic reticulum membrane] <=> 1-acylglycerophosphoethanolamine (16:0) [lipid particle]

72. 1-acylglycerophosphoethanolamine (16:1) transport, ER membrane-lipid particle
   1-acylglycerophosphoethanolamine (16:1) [endoplasmic reticulum membrane] <=> 1-acylglycerophosphoethanolamine (16:1) [lipid particle]

73. 1-acylglycerophosphoethanolamine (18:0) transport, ER membrane-lipid particle
   1-acylglycerophosphoethanolamine (18:0) [endoplasmic reticulum membrane] <=> 1-acylglycerophosphoethanolamine (18:0) [lipid particle]

74. 1-acylglycerophosphoethanolamine (18:1) transport, ER membrane-lipid particle
   1-acylglycerophosphoethanolamine (18:1) [endoplasmic reticulum membrane] <=> 1-acylglycerophosphoethanolamine (18:1) [lipid particle]

75. phosphatidate (1-16:0, 2-18:1) transport, lipid particle-ER membrane
   phosphatidate (1-16:0, 2-18:1) [lipid particle] <=> phosphatidate (1-16:0, 2-18:1) [endoplasmic reticulum membrane]

76. phosphatidate (1-16:1, 2-18:1) transport, lipid particle-ER membrane
   phosphatidate (1-16:1, 2-18:1) [lipid particle] <=> phosphatidate (1-16:1, 2-18:1) [endoplasmic reticulum membrane]

77. phosphatidate (1-18:0, 2-18:1) transport, lipid particle-ER membrane
   phosphatidate (1-18:0, 2-18:1) [lipid particle] <=> phosphatidate (1-18:0, 2-18:1) [endoplasmic reticulum membrane]

78. phosphatidate (1-18:1, 2-18:1) transport, lipid particle-ER membrane
   phosphatidate (1-18:1, 2-18:1) [lipid particle] <=> phosphatidate (1-18:1, 2-18:1) [endoplasmic reticulum membrane]